One subsystem of AGORA2 Salmonella enterica subsp enterica serovar Hartford str 2012K 0272, a genome-scale metabolic model of Salmonella enterica subsp enterica serovar Hartford str 2012K 0272, version 2.01: 37 reactions and 60 genes.

1. 6-phospho-beta-glucosidase, EC 3.2.1.86
   H2O + Salicin 6-phosphate → 2-(Hydroxymethyl)phenol + D-Glucose 6-phosphate  (cytosol)
   Genes: WP_001270471.1 or WP_000078778.1 or L092_RS0118230 or WP_001230141.1
   MetaNetX MNXR68225

2. alpha-D-Glucose 6-phosphate ketol-isomerase, EC 5.3.1.9
   D-Glucose 6-phosphate ⇌ beta-D-glucose 6-phosphate  (cytosol)
   Genes: WP_000790026.1 or L092_RS0112775
   MetaNetX MNXR69084

3. beta-D-Glucose 6-phosphate ketol-isomerase, EC 5.3.1.9
   beta-D-glucose 6-phosphate ⇌ D-Fructose 6-phosphate  (cytosol)
   Genes: L092_RS0112775 or WP_000790026.1
   MetaNetX MNXR82946

4. Phosphofructokinase, EC 2.7.1.11
   ATP + D-Fructose 6-phosphate → ADP + D-Fructose 1,6-bisphosphate + H+  (cytosol)
   Genes: 1328329.3.1005_22.peg or 1328329.3.4881_23.peg
   MetaNetX MNXR102507

5. Fructose-Bisphosphate Aldolase, EC 4.1.2.13
   D-Fructose 1,6-bisphosphate ⇌ Dihydroxyacetone phosphate + Glyceraldehyde 3-phosphate  (cytosol)
   Genes: 1328329.3.2478_5.peg or 1328329.3.575_4.peg
   Rhea 14732; KEGG R01068; MetaNetX MNXR99459

6. Triose-Phosphate Isomerase, EC 5.3.1.1
   Dihydroxyacetone phosphate ⇌ Glyceraldehyde 3-phosphate  (cytosol)
   Genes: 1328329.3.1025_45.peg
   KEGG R01015; MetaNetX MNXR104918

7. Glyceraldehyde-3-Phosphate Dehydrogenase, EC 1.2.1.12, 1.2.1.59
   Glyceraldehyde 3-phosphate + NAD+ + phosphate ⇌ 3-Phospho-D-glyceroyl phosphate + H+ + NADH  (cytosol)
   Rhea 10303; KEGG R01061; MetaNetX MNXR100040

8. Acylphosphatase, EC 3.6.1.7
   3-Phospho-D-glyceroyl phosphate + H2O → 3-Phospho-D-glycerate + H+ + phosphate  (cytosol)
   Genes: L092_RS0115630
   KEGG R01515; MetaNetX MNXR95410

9. Phosphoglycerate Kinase, EC 2.7.2.3
   3-Phospho-D-glycerate + ATP ⇌ 3-Phospho-D-glyceroyl phosphate + ADP  (cytosol)
   Genes: 1328329.3.2477_30.peg
   Rhea 14804; KEGG R01512; MetaNetX MNXR102538

10. Diphosphoglyceromutase, EC 5.4.2.4
   3-Phospho-D-glyceroyl phosphate ⇌ 2,3-bisphosphonato-D-glycerate(5-) + H+  (cytosol)
   Genes: L092_RS0107850 or WP_000790545.1
   MetaNetX MNXR97765

11. D-Glyceraldehyde-3-phosphate:NADP+ oxidoreductase(phosphorylating), EC 1.2.1.13, 1.2.1.59
   Glyceraldehyde 3-phosphate + NADP+ + phosphate ⇌ 3-Phospho-D-glyceroyl phosphate + H+ + NADPH  (cytosol)
   Genes: 1328329.3.2867_12.peg
   MetaNetX MNXR50925

12. Phosphoglycerate Mutase, EC 5.4.2.1, 5.4.2.11, 5.4.2.12
   D-Glycerate 2-phosphate ⇌ 3-Phospho-D-glycerate  (cytosol)
   Genes: 1328329.3.2255_33.peg or 1328329.3.4401_33.peg or 1328329.3.759_33.peg
   Rhea 15904; KEGG R01518; MetaNetX MNXR102547

13. Fructose-Bisphosphatase, EC 3.1.3.11
   D-Fructose 1,6-bisphosphate + H2O → D-Fructose 6-phosphate + phosphate  (cytosol)
   Genes: 1328329.3.1029_10.peg or 1328329.3.3082_8.peg
   MetaNetX MNXR99465

14. Glucose-6-Phosphate Isomerase, EC 5.3.1.9
   D-Glucose 6-phosphate ⇌ D-Fructose 6-phosphate  (cytosol)
   Genes: 1328329.3.653_27.peg
   MetaNetX MNXR102535

15. Phosphoglucomutase, EC 5.4.2.2, 5.4.2.5, 5.4.2.8
   D-Glucose 1-phosphate ⇌ D-Glucose 6-phosphate  (cytosol)
   KEGG R08639; MetaNetX MNXR102548

16. Salicin 6 phosphate glucohydrolase, EC 3.2.1.86
   H2O + Salicin 6-phosphate → 2-(Hydroxymethyl)phenol + beta-D-glucose 6-phosphate  (cytosol)
   Genes: (WP_001230141.1 or WP_001270471.1 or WP_000078778.1 or L092_RS0118230) or (L092_RS0118230 or WP_001270471.1 or WP_000078778.1 or WP_001230141.1)
   MetaNetX MNXR54928

17. Arbutin 6-phosphate glucohydrolase, EC 3.2.1.86
   Arbutin 6-phosphate + H2O → D-Glucose 6-phosphate + Hydroquinone  (cytosol)
   Genes: L092_RS0118230 or WP_000078778.1 or WP_001270471.1 or WP_001230141.1
   MetaNetX MNXR80352

18. Arbutin 6-phosphate glucohydrolase, EC 3.2.1.86
   Arbutin 6-phosphate + H2O → beta-D-glucose 6-phosphate + Hydroquinone  (cytosol)
   Genes: (WP_000078778.1 or WP_001270471.1 or L092_RS0118230 or WP_001230141.1) or (WP_001230141.1 or L092_RS0118230 or WP_000078778.1 or WP_001270471.1)
   MetaNetX MNXR79708

19. alcohol dehydrogenase (ethanol), EC 1.1.1.1, 1.1.1.71
   Ethanol + NAD+ ⇌ Acetaldehyde + H+ + NADH  (cytosol)
   Genes: (WP_000152563.1 or L092_RS0104220 or WP_000645183.1 or WP_000864928.1 or L092_RS0107435 or L092_RS0106480) or (L092_RS0106480 or L092_RS0107435 or WP_000864928.1 or WP_000645183.1 or L092_RS0104220 or WP_000152563.1)
   Rhea 25293; KEGG R00754; MetaNetX MNXR95725

20. Aldehyde Dehydrogenase (Acetaldehyde, NAD), EC 1.2.1.3, 1.2.1.5
   Acetaldehyde + H2O + NAD+ → Acetate + 2 H+ + NADH  (cytosol)
   Genes: WP_000153505.1 or WP_001097682.1 or WP_000183988.1 or L092_RS0118700
   Rhea 25297; KEGG R00710; MetaNetX MNXR95749

21. Acetyl Coenzyme A Synthetase, EC 6.2.1.1
   Acetate + ATP + CoA → Acetyl-CoA + AMP + Diphosphate  (cytosol)
   Genes: WP_000083877.1 or L092_RS0105205
   Rhea 23179; KEGG R00235; MetaNetX MNXR95413

22. Thiamin diphosphate carboxylase
   Acetaldehyde + Thiamine diphosphate ⇌ Hydroxy ethyl Thiamin diphosphate  (cytosol)
   Genes: L092_RS0117065 or L092_RS0117065
   MetaNetX MNXR73687

23. aldehyde dehydrogenase D glyceraldehyde NAD
   D-Glyceraldehyde + H2O + NAD+ → D-glycerate + 2 H+ + NADH  (cytosol)
   Genes: WP_000183988.1 or WP_001097682.1 or L092_RS0118700 or WP_000153505.1

24. 6-phospho-beta-glucosidase, EC 3.2.1.86
   6-Phospho-beta-D-glucosyl-(1,4)-D-glucose + H2O → D-Glucose 6-phosphate + D-glucose  (cytosol)
   Genes: (WP_000078778.1 or WP_001270471.1 or L092_RS0118230 or WP_001230141.1) or (WP_000078778.1 or WP_001270471.1 or L092_RS0118230 or WP_001230141.1)
   MetaNetX MNXR93692

25. aldose 1-epimerase (glucose), reversible, EC 5.1.3.3
   beta D-glucose ⇌ D-glucose  (cytosol)
   Genes: (WP_000555579.1 or L092_RS0103925) or L092_RS0103910
   MetaNetX MNXR93728

26. Hexokinase (D-Glucose:ATP), EC 2.7.1.1, 2.7.1.2
   ATP + D-glucose → ADP + D-Glucose 6-phosphate + H+  (cytosol)
   Genes: L092_RS0117095 or WP_000170380.1
   Rhea 17828; KEGG R00299; MetaNetX MNXR100612

27. Enolase, EC 4.2.1.11
   D-Glycerate 2-phosphate ⇌ H2O + Phosphoenolpyruvate  (cytosol)
   Genes: 1328329.3.2605_3.peg
   Rhea 10167; KEGG R00658; MetaNetX MNXR97932

28. Pyruvate Kinase, EC 2.7.1.40
   ADP + H+ + Phosphoenolpyruvate → ATP + Pyruvate  (cytosol)
   Genes: 1328329.3.255_36.peg or 1328329.3.2725_36.peg
   Rhea 18160; KEGG R00200; MetaNetX MNXR103371

29. L-Lactate Dehydrogenase, EC 1.1.1.27
   L-lactate + NAD+ ⇌ H+ + NADH + Pyruvate  (cytosol)
   Genes: L092_RS0121090 or L092_RS0121090
   Rhea 23447; KEGG R00703; MetaNetX MNXR101040

30. phosphoenolpyruvate synthase, EC 2.7.9.2
   ATP + H2O + Pyruvate → AMP + 2 H+ + Phosphoenolpyruvate + phosphate  (cytosol)
   Genes: WP_000069340.1 or L092_RS0110390
   MetaNetX MNXR4414

31. fructose-1-phosphate kinase, EC 2.7.1.56
   ATP + D-Fructose 1-phosphate → ADP + D-Fructose 1,6-bisphosphate + H+  (cytosol)
   Genes: ((WP_000091249.1 or WP_001520582.1 or L092_RS0112325) and unknown gene) or (WP_001049356.1 or L092_RS0103920)
   MetaNetX MNXR2301

32. Glucose-1-phosphatase, irreversible
   D-Glucose 1-phosphate + H2O → D-glucose + phosphate  (cytosol)
   Genes: WP_000965695.1 or L092_RS0115805

33. glucose-1-phosphate adenylyltransferase, EC 2.7.7.27
   ATP + D-Glucose 1-phosphate + H+ → ADP alpha-D-glucoside(2-) + Diphosphate  (cytosol)
   Genes: (L092_RS0121905 or WP_000253994.1) and unknown gene
   MetaNetX MNXR33815

34. ATPD-glucose 6-phosphotransferase, EC 2.7.1.1
   ATP + beta D-glucose → ADP + beta-D-glucose 6-phosphate + H+  (cytosol)
   Genes: L092_RS0117095 or WP_000170380.1
   MetaNetX MNXR5673

35. pyruvate dehydrogenase (dihydrolipoamide dehydrogenase), EC 1.8.1.4
   dihydrolipoamide + NAD+ → H+ + lipoamide + NADH  (cytosol)
   Genes: L092_RS0122870 or WP_000972959.1
   MetaNetX MNXR55548

36. 3-Phospho-D-erythronate hydro-lyase
   3-Phospho-D-erythronate ⇌ H2O + Phosphoenol-4-deoxy-3-tetrulosonate  (cytosol)
   Genes: WP_001255561.1 or L092_RS0117600

37. Phosphofructokinase, EC 2.7.1.11
   ATP + D-Tagatose 6-phosphate → ADP + H+ + D-Tagatose 1,6-biphosphate  (cytosol)
   Genes: ((L092_RS0112325 or WP_001520582.1 or WP_000091249.1) and unknown gene) or L092_RS0100345 or (WP_001049356.1 or L092_RS0103920)
   MetaNetX MNXR4173

Genes: WP_001270471.1, WP_000078778.1, L092_RS0118230, WP_001230141.1, WP_000083877.1, L092_RS0105205, L092_RS0115630, WP_000152563.1, L092_RS0104220, WP_000645183.1, WP_000864928.1, L092_RS0107435, L092_RS0106480, WP_000153505.1, WP_001097682.1, WP_000183988.1, L092_RS0118700, L092_RS0107850, WP_000790545.1, 1328329.3.2605_3.peg, 1328329.3.2478_5.peg, 1328329.3.575_4.peg, 1328329.3.1029_10.peg, 1328329.3.3082_8.peg, WP_000091249.1, WP_001520582.1, L092_RS0112325, WP_001049356.1, L092_RS0103920, WP_000965695.1, L092_RS0115805, WP_000790026.1, L092_RS0112775, WP_000555579.1, L092_RS0103925, L092_RS0103910, 1328329.3.2867_12.peg, L092_RS0121905, WP_000253994.1, L092_RS0117095, WP_000170380.1, L092_RS0121090, L092_RS0122870, WP_000972959.1, WP_001255561.1, L092_RS0117600, 1328329.3.1005_22.peg, 1328329.3.4881_23.peg, L092_RS0100345, 1328329.3.653_27.peg, 1328329.3.2477_30.peg, 1328329.3.2255_33.peg, 1328329.3.4401_33.peg, 1328329.3.759_33.peg, WP_000069340.1, L092_RS0110390, 1328329.3.255_36.peg, 1328329.3.2725_36.peg, L092_RS0117065, 1328329.3.1025_45.peg

Subsystem: Glycolysis/gluconeogenesis